Path2Models BMID000000140553: Chlorocyclohexane and chlorobenzene degradation
Organism: Bacillus megaterium (strain ATCC 12872 / QMB1551)
8 reactions and 8 genes.
The model assigns no subsystems; reactions are grouped by the KEGG pathway of their KEGG reaction, so a group may be only a fragment of its pathway. Arrows are two-way because the pipeline did not curate directions.

1. 4-Carboxymethylenebut-2-en-4-olide lactonohydrolase (MNXR10798_i), EC 3.1.1.45
   H2O + 4-carboxylatomethylenebut-2-en-4-olide ⇌ H(+) + maleylacetate  (intracellular)
   Genes: MetaCyc_GHSY_3334_MONOMER

2. 4-carboxymethylenebut-2-en-4-olide lactonohydrolase (MNXR60298_i), EC 3.1.1.45
   H2O + trans-dienelactone ⇌ H(+) + maleylacetate  (intracellular)
   Genes: MetaCyc_GHSY_3334_MONOMER

3. R05355 (MNXR13296_i), EC 1.3.1.32
   Cl(-) + maleylacetate + NAD(+) ⇌ NADH(2-) + 2-chloromaleylacetate  (intracellular)
   Genes: MetaCyc_GHSY_3722_MONOMER

4. R05408 (MNXR16077_i), EC 1.13.11.-
   H2O + 2,6-dichloro-p-hydroquinone + dioxygen ⇌ 2 H(+) + 2-chloromaleylacetate + Cl(-)  (intracellular)
   Genes: MetaCyc_GHSY_3671_MONOMER

5. Chloroacetic acid halidohydrolase (MNXR9912_i), EC 3.8.1.10, 3.8.1.2, 3.8.1.3, 3.8.1.9
   H(+) + glycolate + Cl(-) ⇌ chloroacetate + H2O  (intracellular)
   Genes: BMQ_1007 or BMQ_1551 or MetaCyc_GHSY_1007_MONOMER or MetaCyc_GHSY_2059_MONOMER

6. Pentachlorophenol,NADPH:oxygen oxidoreductase (hydroxylating, dechloronating) (MNXR56762_i), EC 1.14.13.50
   H2O + Cl(-) + 2 NADP(+) + Tetrachlorohydroquinone ⇌ H(+) + pentachlorophenolate + dioxygen + 2 NADPH  (intracellular)
   Genes: MetaCyc_GHSY_2893_MONOMER

7. R05403 (MNXR16072_i), EC 2.5.1.-
   H(+) + glutathione disulfide(2-) + 2,6-dichloro-p-hydroquinone + Cl(-) ⇌ 2,3,6-trichlorohydroquinone + 2 glutathione  (intracellular)

8. R05402 (MNXR41877_i), EC 2.5.1.-
   H(+) + glutathione disulfide(2-) + Cl(-) + 2,3,6-trichlorohydroquinone ⇌ 2 glutathione + Tetrachlorohydroquinone  (intracellular)